Cardiolipin Biosynthesis CL(18:4(6Z,9Z,12Z,15Z)/16:0/20:5(5Z,8Z,11Z,14Z,17Z)/22:6(4Z,7Z,10Z,13Z,16Z,19Z)) (SMP0219197)

Organism: Homo sapiens
Category: Metabolite Pathway / Metabolic

Description:
Cardiolipin (CL) is an important component of the inner mitochondrial membrane where it constitutes about 20% of the total lipid composition. It is essential for the optimal function of numerous enzymes that are involved in mitochondrial energy metabolism (Wikipedia). Cardiolipin biosynthesis occurs mainly in the mitochondria, but there also exists an alternative synthesis route for CDP-diacylglycerol that takes place in the endoplasmic reticulum. This second route may supplement this pathway. All membrane-localized enzymes are coloured dark green in the image. First, dihydroxyacetone phosphate (or glycerone phosphate) from glycolysis is used by the cytosolic enzyme glycerol-3-phosphate dehydrogenase [NAD(+)] to synthesize sn-glycerol 3-phosphate. Second, the mitochondrial outer membrane enzyme glycerol-3-phosphate acyltransferase esterifies an acyl-group to the sn-1 position of sn-glycerol 3-phosphate to form 1-acyl-sn-glycerol 3-phosphate (lysophosphatidic acid or LPA). Third, the enzyme 1-acyl-sn-glycerol-3-phosphate acyltransferase converts LPA into phosphatidic acid (PA or 1,2-diacyl-sn-glycerol 3-phosphate) by esterifying an acyl-group to the sn-2 position of the glycerol backbone. PA is then transferred to the inner mitochondrial membrane to continue cardiolipin synthesis. Fourth, magnesium-dependent phosphatidate cytidylyltransferase catalyzes the conversion of PA into CDP-diacylglycerol. Fifth, CDP-diacylglycerol--glycerol-3-phosphate 3-phosphatidyltransferase synthesizes phosphatidylglycerophosphate (PGP). Sixth, phosphatidylglycerophosphatase and protein-tyrosine phosphatase dephosphorylates PGP to form phosphatidylglycerol (PG). Last, cardiolipin synthase catalyzes the synthesis of cardiolipin by transferring a phosphatidyl group from a second CDP-diacylglycerol to PG. It requires a divalent metal cation cofactor.

Reactions among these elements:
1. Dihydroxyacetone phosphate + NADH => Glycerol 3-phosphate + NAD; catalysed by Glycerol-3-phosphate dehydrogenase [NAD(+)], cytoplasmic (GPD1)
2. Stearidonoyl-CoA + Glycerol 3-phosphate => Coenzyme A + LysoPA(18:4(6Z,9Z,12Z,15Z)/0:0); catalysed by Glycerol-3-phosphate acyltransferase (GPAM)

Proteins:
Glycerol-3-phosphate dehydrogenase [NAD(+)], cytoplasmic (GPD1, P21695); 1-Acyl-sn-glycerol-3-phosphate acyltransferase epsilon (AGPAT5, Q9NUQ2); Phosphatidate cytidylyltransferase 2 (CDS2, O95674); CDP-diacylglycerol--glycerol-3-phosphate 3-phosphatidyltransferase, mitochondrial (PGS1, Q32NB8); Phosphatidylglycerophosphatase and protein-tyrosine phosphatase 1 (PTPMT1, Q8WUK0); Cardiolipin synthase (CRLS1, Q9UJA2); Glycerol-3-phosphate acyltransferase

Genes in the diagram:
GPAM

Metabolites:
Coenzyme A; Cytidine monophosphate; Cytidine triphosphate; Dihydroxyacetone phosphate; Glycerol 3-phosphate; Hydrogen Ion; LysoPA(18:4(6Z,9Z,12Z,15Z)/0:0); NAD; NADH; PA(18:4(6Z,9Z,12Z,15Z)/16:0); PG(16:0/16:0); Phosphate; Pyrophosphate; Stearidonoyl-CoA; Water

References:
PMID 16678169, PMID 21173190, PMID 22409430, PMID 18238778, PMID 16460752, PMID 24549054, PMID 7772607, PMID 14702039, PMID 17974005